One subsystem of MegaModel for ASV06060;seqs=263;samples=10 from 1 members (ModelSEED/MicrobiomeNotebooks), a genome-scale metabolic model of an organism or community that the file does not name: 11 reactions and 1 gene.
The model file names no subsystems; reactions are grouped by the subsystem or pathway that their identifiers have in BiGG, VMH, KEGG or MetaCyc, so a group may be only a fragment of its pathway.

1. cytidine kinase (dCTP:Cytidine), EC 2.7.1.48
   Cytidine + dCTP -> CMP + dCDP + H+  (cytosol)
   Genes: BN1242_RS10745

2. cytidine kinase (dUTP:Cytidine), EC 2.7.1.48
   Cytidine + dUTP -> CMP + dUDP + H+  (cytosol)
   Genes: BN1242_RS10745

3. cytidine kinase (dATP:Cytidine), EC 2.7.1.48
   Cytidine + dATP -> CMP + dADP + H+  (cytosol)
   Genes: BN1242_RS10745

4. cytidine kinase (dGTP:Cytidine), EC 2.7.1.48
   Cytidine + dGTP -> CMP + dGDP + H+  (cytosol)
   Genes: BN1242_RS10745

5. cytidine kinase (dTTP:Cytidine), EC 2.7.1.48
   Cytidine + dTTP -> CMP + dTDP + H+  (cytosol)
   Genes: BN1242_RS10745

6. uridine kinase (UTP:Uridine), EC 2.7.1.48
   Uridine + UTP -> H+ + UDP + UMP  (cytosol)
   Genes: BN1242_RS10745

7. uridine kinase (dCTP:Uridine), EC 2.7.1.48
   dCTP + Uridine -> dCDP + H+ + UMP  (cytosol)
   Genes: BN1242_RS10745

8. uridine kinase (dUTP:Uridine), EC 2.7.1.48
   dUTP + Uridine -> dUDP + H+ + UMP  (cytosol)
   Genes: BN1242_RS10745

9. uridine kinase (dATP:Uridine), EC 2.7.1.48
   dATP + Uridine -> dADP + H+ + UMP  (cytosol)
   Genes: BN1242_RS10745

10. uridine kinase (dGTP:Uridine), EC 2.7.1.48
   dGTP + Uridine -> dGDP + H+ + UMP  (cytosol)
   Genes: BN1242_RS10745

11. uridine kinase (dTTP:Uridine), EC 2.7.1.48
   dTTP + Uridine -> dTDP + H+ + UMP  (cytosol)
   Genes: BN1242_RS10745

Subsystem: Pyrimidine synthesis